Pyruvate metabolism in Aneurinibacillus aneurinilyticus ATCC 12856
Subsystem of AGORA 1.03 Aneurinibacillus aneurinilyticus ATCC 12856, a genome-scale metabolic model of Aneurinibacillus aneurinilyticus ATCC 12856. It holds 18 reactions and 29 genes.

1. aldehyde dehydrogenase (aminoacetaldehyde, nad[c]) (AACGLYDH)
   Aminoacetaldehyde + H2O + NAD+ <-> Glycine + 2 H+ + NADH  (cytosol)
   Genes: g.216026.CDS.4824 or g.216026.CDS.4960 or g.216026.CDS.623 or g.216026.CDS.4695 or g.216026.CDS.719 or g.216026.CDS.1229 or g.216026.CDS.4644 or g.216026.CDS.2863 or g.216026.CDS.1643

2. 2-Oxogluterate synthase (AKGS)
   CO2 + NADH + Succinyl-CoA -> 2-Oxoglutarate + CoA + NAD+  (cytosol)
   Genes: g.216026.CDS.2878 or g.216026.CDS.2261

3. alcohol dehydrogenase (glycerol) (ALCD19), EC 1.1.1.21, 1.1.1.72
   D-Glyceraldehyde + H+ + NADH <-> Glycerol + NAD+  (cytosol)
   Genes: g.216026.CDS.3472 or g.216026.CDS.3527 or g.216026.CDS.5582

4. alcohol dehydrogenase (butanol) (ALCD4), EC 1.1.1, 1.1.1.-
   butanol + NAD+ <-> Butanal + H+ + NADH  (cytosol)
   Genes: g.216026.CDS.5138 and unknown gene

5. S lactate acetaldehyde lyase formate forming, irreversible (LACLi)
   (S)-lactate -> acetaldehyde + Formate  (cytosol)
   Genes: g.216026.CDS.3132

6. acetaldehyde dehydrogenase (acetylating) (ACALD), EC 1.2.1.10
   acetaldehyde + CoA + NAD+ <-> Acetyl-CoA + H+ + NADH  (cytosol)
   Genes: g.216026.CDS.5582

7. Acetyl-CoA:carbon-dioxide ligase (ADP-forming) (ACCOACL)
   Acetyl-CoA + Carboxybiotin-carboxyl-carrier protein -> Holocarboxylase (biotin covalent bound to Lys residue of apoC) + Malonyl-CoA  (cytosol)
   Genes: (g.216026.CDS.3846 or g.216026.CDS.4877) and (g.216026.CDS.3999 or g.216026.CDS.4877)

8. Pyruvate-flavodoxin oxidoreductase (EC 1.2.7.-) (POR4)
   Acetyl-CoA + CO2 + Reduced ferredoxin <-> CoA + Oxidized ferredoxin + H+ + pyruvate  (cytosol)
   Genes: g.216026.CDS.1016 or g.216026.CDS.1814 or g.216026.CDS.1814 or g.216026.CDS.1016

9. D-Lactate Dehydrogenase (LDH_D), EC 1.1.1.28
   (R)-lactate + NAD+ <-> H+ + NADH + pyruvate  (cytosol)

10. L-Lactate dehydrogenase, reversible (L_LACDr)
   2 Ferricytochrome c + (S)-lactate <-> 2 Ferrocytochrome C + 2 H+ + pyruvate  (cytosol)
   Genes: g.216026.CDS.3787

11. pyruvate oxidase (POX)
   H2O + pyruvate + Ubiquinone-8 -> acetate + CO2 + Ubiquinol-8  (cytosol)
   Genes: g.216026.CDS.740

12. acetate kinase (ACKr), EC 2.7.2.1, 2.7.2.15
   acetate + ATP <-> Acetyl phosphate + ADP  (cytosol)
   Genes: g.216026.CDS.1031

13. L-Lactate dehydrogenase (ubiquinone) (L_LACD2), EC 1.1.2.3
   (S)-lactate + Ubiquinone-8 -> pyruvate + Ubiquinol-8  (cytosol)
   Genes: g.216026.CDS.3787

14. L-Lactate dehydrogenase (menaquinone) (L_LACD3), EC 1.1.2.3
   (S)-lactate + Menaquinone 8 -> Menaquinol 8 + pyruvate  (cytosol)
   Genes: g.216026.CDS.3787

15. Malic Enzyme (NADP) (ME2), EC 1.1.1.40
   (S)-malate(2-) + NADP+ -> CO2 + NADPH + pyruvate  (cytosol)
   Genes: g.216026.CDS.3011 or g.216026.CDS.3618

16. Methylglyoxal Synthase (MGSA), EC 4.2.3.3
   Dihydroxyacetone phosphate -> methylglyoxal + phosphate  (cytosol)
   Genes: g.216026.CDS.3343

17. Lactoylglutathione Lyase (LGTHL), EC 4.4.1.5
   Reduced glutathione + methylglyoxal -> (R)-S-lactoylglutathionate(1-)  (cytosol)
   Genes: g.216026.CDS.2305

18. Hydroxyacylglutathione Hydrolase (GLYOX), EC 3.1.2.6
   H2O + (R)-S-lactoylglutathionate(1-) -> Reduced glutathione + H+ + (R)-lactate  (cytosol)
   Genes: g.216026.CDS.4397

Genes: g.216026.CDS.4824, g.216026.CDS.4960, g.216026.CDS.623, g.216026.CDS.4695, g.216026.CDS.719, g.216026.CDS.1229, g.216026.CDS.4644, g.216026.CDS.2863, g.216026.CDS.1643, g.216026.CDS.5582, g.216026.CDS.3846, g.216026.CDS.4877, g.216026.CDS.3999, g.216026.CDS.1031, g.216026.CDS.2878, g.216026.CDS.2261, g.216026.CDS.3472, g.216026.CDS.3527, g.216026.CDS.5138, g.216026.CDS.4397, g.216026.CDS.3132, g.216026.CDS.2305, g.216026.CDS.3787, g.216026.CDS.3011, g.216026.CDS.3618, g.216026.CDS.3343, g.216026.CDS.1016, g.216026.CDS.1814, g.216026.CDS.740